A KEGG organism pathway
Organism: Edwardsiella sp. EA181011 (Prokaryotes > Bacteria > Enterobacteria > Edwardsiella)
Derived from the reference map by orthology, which does not show that the pathway is active here.
Only part of this genome's gene assignments is listed here.

## Genes
- dnaK (QY76_00015): molecular chaperone DnaK [K04043]
- groEL (QY76_01290): molecular chaperone GroEL [K04077; EC 5.6.1.7]
- QY76_15080: heat shock protein 90 [K04079]

Name of this pathway: Integrated stress response (ISR) signaling pathway - Edwardsiella sp. EA181011
KEGG pathway edw04156
Class: Cellular Processes > Cell growth and death
